AAA023D18 (celawson87/reverseEcology): genome-scale metabolic model of an organism or community that the file does not name
File AAA023D18.xml in the GitHub repository celawson87/reverseEcology.

The model has 389 reactions, 557 metabolites and 231 genes. Metabolites by compartment: cytosol 537, extracellular 20.
The model file names no subsystems; reactions are grouped by the subsystem or pathway that their identifiers have in BiGG, VMH, KEGG or MetaCyc, so a group may be only a fragment of its pathway.

Subsystems (reactions, genes):
- Reactions with no subsystem: 116, 42
- Purine metabolism: 24, 11
- Transport: 23, 42
- Pyrimidine metabolism: 20, 15
- Glycolysis / Gluconeogenesis: 15, 20
- Amino sugar and nucleotide sugar metabolism: 10, 11
- Citrate cycle (TCA cycle): 10, 10
- Folate biosynthesis: 10, 5
- Pentose phosphate pathway: 10, 9
- Alanine, aspartate and glutamate metabolism: 8, 9
- Arginine and proline metabolism: 8, 11
- Fatty acid biosynthesis: 8, 7
- Phenylalanine, tyrosine and tryptophan biosynthesis: 8, 8
- Fructose and mannose metabolism: 7, 8
- Pantothenate and CoA biosynthesis: 7, 4
- Glycine, serine and threonine metabolism: 6, 11
- Fatty acid elongation: 6, 1
- Pentose and glucuronate interconversions: 5, 7
- Histidine metabolism: 5, 7
- Ubiquinone and other terpenoid-quinone biosynthesis: 5, 5
- Nicotinate and nicotinamide metabolism: 5, 6
- Cysteine and methionine metabolism: 4, 2
- Terpenoid backbone biosynthesis: 4, 3
- Valine, leucine and isoleucine degradation: 4, 2
- Valine, leucine and isoleucine biosynthesis: 4, 2
- Vitamin B6 metabolism: 4, 3
- Pyruvate metabolism: 3, 4
- Propanoate metabolism: 3, 1
- One carbon pool by folate: 3, 2
- D-Glutamine and D-glutamate metabolism: 2, 2
- Glycerophospholipid metabolism: 2, 1
- Streptomycin biosynthesis: 2, 2
- Galactose metabolism: 2, 4
- Lipopolysaccharide biosynthesis: 2, 2
- Glycerolipid metabolism: 2, 5
- long-chain fatty acid activation: 2, 1
- aerobic respiration I (cytochrome c): 2, 3
- Tyrosine metabolism: 2, 1
- Lysine degradation: 1, 1
- Thiamine metabolism: 1, 1
- superpathway of chorismate metabolism: 1, 1
- D-Alanine metabolism: 1, 1
- Peptidoglycan biosynthesis: 1, 1
- beta-Alanine metabolism: 1, 1
- Aminobenzoate degradation: 1, 1
- Butanoate metabolism: 1, 1
- ophiobolin F biosynthesis: 1, 1
- Glutathione metabolism: 1, 2
- Glyoxylate and dicarboxylate metabolism: 1, 1
- Carbon fixation in photosynthetic organisms: 1, 1
- Tryptophan metabolism: 1, 1
- Porphyrin and chlorophyll metabolism: 1, 1
- Starch and sucrose metabolism: 1, 1
- Ascorbate and aldarate metabolism: 1, 1
- ATP biosynthesis: 1, 1
- Nitrogen metabolism: 1, 1
- superpathway of histidine, purine, and pyrimidine biosynthesis: 1, 1
- Phenylalanine metabolism: 1, 1
- Lysine biosynthesis: 1, 1
- enterobacterial common antigen biosynthesis: 1, 1
- Fatty Acid Degradation: 1, 1
- Carbon fixation pathways in prokaryotes: 1, 2
- (aminomethyl)phosphonate degradation: 1, 1
- Styrene degradation: 1, 1